filtered-Reactions.tbl (DriesClose/Validation-PaRMMoSaHN): coumarin biosynthesis (via 2-coumarate)
Organism: an organism or community that the file does not name
15 reactions and 2 genes.

1. cellobiose glucohydrolase (rxn00020_c0), EC 3.2.1.21
   H2O + CELB => 2 beta-D-Glucose  (cytosol)
   Genes: BPNJPA_02445 or BPNJPA_09500

2. cellobiose glucohydrolase (rxn00222_c0), EC 3.2.1.21
   H2O + CELB => 2 D-Glucose  (cytosol)
   Genes: BPNJPA_02445 or BPNJPA_09500

3. beta-glucosidase (methyl-alpha-D-glucoside) (rxn09978_c0), EC 3.2.1.21
   H2O + alpha-Methyl-D-glucoside <=> D-Glucose + Methanol  (cytosol)
   Genes: BPNJPA_02445 or BPNJPA_09500

4. beta-glucosidase (rxn09979_c0), EC 3.2.1.21
   H2O + beta-Methylglucoside <=> D-Glucose + Methanol  (cytosol)
   Genes: BPNJPA_02445 or BPNJPA_09500

5. beta-D-Glucosyl-2-coumarinate glucohydrolase (rxn03402_c0), EC 3.2.1.21
   H2O + beta-D-Glucosyl-2-coumarinate => D-Glucose + 2-Coumarinate  (cytosol)
   Genes: BPNJPA_02445 or BPNJPA_09500

6. D-Glucoside glucohydrolase (rxn06403_c0), EC 3.2.1.21
   H2O + D-Glucoside => D-Glucose + ROH  (cytosol)
   Genes: BPNJPA_02445 or BPNJPA_09500

7. Cyanoglycoside glucohydrolase (rxn06823_c0), EC 3.2.1.21
   H2O + Cyanoglycoside => D-Glucose + Cyanohydrin  (cytosol)
   Genes: BPNJPA_02445 or BPNJPA_09500

8. cellobiose glucohydrolase (rxn15007_c0), EC 3.2.1.21
   H2O + beta-Cellobiose => 2 beta-D-Glucose  (cytosol)
   Genes: BPNJPA_02445 or BPNJPA_09500

9. cellobiose glucohydrolase (rxn15033_c0), EC 3.2.1.21
   H2O + alpha-Cellobiose => 2 ALPHA-D-GLUCOSE  (cytosol)
   Genes: BPNJPA_02445 or BPNJPA_09500

10. Cyanoglycoside glucohydrolase (rxn15501_c0), EC 3.2.1.21
   H2O + Cyanoglycoside => beta-D-Glucose + Cyanohydrin  (cytosol)
   Genes: BPNJPA_02445 or BPNJPA_09500

11. Cyanoglycoside glucohydrolase (rxn15502_c0), EC 3.2.1.21
   H2O + Cyanoglycoside => Cyanohydrin + ALPHA-D-GLUCOSE  (cytosol)
   Genes: BPNJPA_02445 or BPNJPA_09500

12. beta-D-Glucosyl-2-coumarinate glucohydrolase (rxn15505_c0), EC 3.2.1.21
   H2O + beta-D-Glucosyl-2-coumarinate => beta-D-Glucose + 2-Coumarinate  (cytosol)
   Genes: BPNJPA_02445 or BPNJPA_09500

13. beta-D-Glucosyl-2-coumarinate glucohydrolase (rxn15506_c0), EC 3.2.1.21
   H2O + beta-D-Glucosyl-2-coumarinate => 2-Coumarinate + ALPHA-D-GLUCOSE  (cytosol)
   Genes: BPNJPA_02445 or BPNJPA_09500

14. 1,4-beta-D-Glucan glucohydrolase (rxn15575_c0), EC 3.2.1.21
   H2O + Cellulose => beta-D-Glucose  (cytosol)
   Genes: BPNJPA_02445 or BPNJPA_09500

15. Extracellular cellulose degradation (rxn90112_c0), EC 3.2.1.21
   499 H2O + Cellulose-e0 => 500 D-Glucose  (extracellular space)
   Genes: BPNJPA_02445 or BPNJPA_09500

Genes: BPNJPA_02445, BPNJPA_09500